Model Exported from COBRA Toolbox (emilpaulitz/PCM): Glyoxylate and dicarboxylate metabolism
Organism: an organism or community that the file does not name
9 reactions and 10 genes.

1. Acetate:CoA ligase (AMP-forming) (R00235), EC 6.2.1.1
   Adenosine 5-triphosphate + CoA + Acetate => Diphosphate, Pyrophosphate + Adenosine 5-monophosphate + [FA0705] CoA 2:0 [Acetyl coenzyme A]  (chloroplast)

2. acetyl-CoA:oxaloacetate C-acetyltransferase (thioester-hydrolysing) (R00351), EC 2.3.3.1, 2.3.3.3, 2.3.3.5, 2.3.3.16
   H2O, water + [FA0705] CoA 2:0 [Acetyl coenzyme A] + Oxaloacetate => CoA + H+, proton + Citrate  (chloroplast)

3. L-glutamate:ferredoxin oxidoreductase (transaminating) (R00021), EC 1.4.7.1
   alpha-Ketoglutarate, 2-Oxoglutarate + Glutamine + 2 H+, proton + 2 Reduced ferredoxin => 2 Glutamate + 2 Oxidized ferredoxin  (chloroplast)
   Genes: ATws_4_2G39800 or ATws_4_5G13010 or ATws_4_5G52030

4. citrate hydro-lyase (cis-aconitate-forming) (R01325), EC 4.2.1.3
   Citrate <=> H2O, water + cis-Aconitate  (chloroplast)
   Genes: ATws_4_2G13810

5. isocitrate hydro-lyase (cis-aconitate-forming) (R01900), EC 4.2.1.3
   Isocitrate <=> H2O, water + cis-Aconitate  (chloroplast)
   Genes: ATws_4_2G13810

6. 10-formyltetrahydrofolate amidohydrolase (R00944), EC 3.5.1.10
   H2O, water + 10-Formyltetrahydrofolate => Formate + H+, proton + 5,6,7,8-Tetrahydrofolate  (chloroplast)
   Genes: GRMZM2G019437_T03.CDS or GRMZM2G155626_T01.CDS or GRMZM2G019437_T01.CDS or GRMZM2G019437_T02.CDS or GRMZM2G168281_T01.CDS
   Note: Evidence and GPR from Uniprot or BRENDA

7. D-glycerate:NAD+ 2-oxidoreductase (R01388), EC 1.1.1.26, 1.1.1.29, 1.1.1.81
   NADH + Hydroxypyruvate => NAD+ + Glycerate  (chloroplast)
   Note: Imported from aragem model, gpr from Uniprot

8. hydrogen-peroxide:hydrogen-peroxide oxidoreductase (R00009), EC 1.11.1.21, 1.11.1.6
   2 Hydrogen peroxide => 2 H2O, water + O2, oxygen  (chloroplast)
   Note: Imported from aragem model, gpr from Uniprot

9. D-glycerate:NADP+ 2-oxidoreductase (R01392), EC 1.1.1.79, 1.1.1.81
   NADPH + Hydroxypyruvate => NADP+ + Glycerate  (chloroplast)
   Genes: At1g17650
   Note: Imported from aragem model, gpr from Uniprot

Genes: ATws_4_2G39800, ATws_4_5G13010, ATws_4_5G52030, ATws_4_2G13810, At1g17650, GRMZM2G019437_T03.CDS, GRMZM2G155626_T01.CDS, GRMZM2G019437_T01.CDS, GRMZM2G019437_T02.CDS, GRMZM2G168281_T01.CDS